One subsystem of 1952582.0 (lanl/friendlyNets), a genome-scale metabolic model of Porphyromonadaceae bacterium UBA4702: 13 reactions and 10 genes.
The model file names no subsystems; reactions are grouped by the subsystem or pathway that their identifiers have in BiGG, VMH, KEGG or MetaCyc, so a group may be only a fragment of its pathway.

reaction | equation | compartment | EC | gene rule | PMID
2-amino-4-hydroxy-6-(D-erythro-1,2,3-trihydroxypropyl)-7,8-dihydropteridine glycolaldehyde-lyase | Dihydroneopterin <=> Glycolaldehyde + 6-hydroxymethyl dihydropterin | cytosol | 4.1.2.25 | MCI5627547.1 | -
ATP:2-amino-4-hydroxy-6-hydroxymethyl-7,8-dihydropteridine 6'-pyrophosphotransferase | ATP + 6-hydroxymethyl dihydropterin => AMP + H+ + 2-Amino-4-hydroxy-6-hydroxymethyl-7-8-dihydropteridinediphosphate | cytosol | 2.7.6.3 | MCI5626384.1 | -
2-amino-4-hydroxy-6-hydroxymethyl-7,8-dihydropteridine-diphosphate:4-aminobenzoate 2-amino-4-hydroxydihydropteridine-6-methenyltransferase | ABEE + 2-Amino-4-hydroxy-6-hydroxymethyl-7-8-dihydropteridinediphosphate => PPi + H+ + Dihydropteroate | cytosol | 2.5.1.15 | MCI5626384.1 or MCI5627590.1 | -
2-amino-4-hydroxy-6-hydroxymethyl-7,8-dihydropteridine:4-aminobenzoate 2-amino-4-hydroxydihydropteridine-6-methenyltransferase | ABEE + 6-hydroxymethyl dihydropterin <=> H2O + Dihydropteroate | cytosol | 2.5.1.15 | MCI5626384.1 or MCI5627590.1 | -
7,8-dihydropteroate:L-glutamate ligase (ADP-forming) | ATP + L-Glutamate + Dihydropteroate => ADP + Phosphate + H+ + Dihydrofolate | cytosol | 6.3.2.12, 6.3.2.17 | MCI5627538.1 and MCI5627538.1 | -
chorismate:L-glutamine aminotransferase | L-Glutamine + Chorismate <=> L-Glutamate + ADC | cytosol | 2.6.1.85 | MCI5626600.1 or MCI5626601.1 | -
Tetrahydrofolate:L-glutamate gamma-ligase (ADP-forming) | ATP + L-Glutamate + Tetrahydrofolate => THF-L-glutamate + ADP + Phosphate + H+ | cytosol | 6.3.2.17 | MCI5627538.1 | -
4-amino-4-deoxychorismate pyruvate-lyase | ADC => Pyruvate + H+ + ABEE | cytosol | 4.1.3.38 | MCI5626602.1 | -
GTP 8,9-hydrolase | H2O + GTP => Formamidopyrimidine nucleoside triphosphate | cytosol | 3.5.4.16 | MCI5627706.1 | -
formamidopyrimidine nucleoside triphosphate amidohydrolase | Formamidopyrimidine nucleoside triphosphate + H2O <=> 2,5-Diaminopyrimidine nucleoside triphosphate + Formate + H+ | cytosol | 3.5.4.16 | MCI5627706.1 | -
2,5-Diaminopyrimidine nucleoside triphosphate mutase | 2,5-Diaminopyrimidine nucleoside triphosphate <=> 2,5-Diamino-6-(5'-triphosphoryl-3',4'-trihydroxy-2'-oxopentyl)- amino-4-oxopyrimidine | cytosol | 3.5.4.16 | MCI5627706.1 | -
2-Amino-4-hydroxy-6-(erythro-1,2,3-trihydroxypropyl) dihydropteridine triphosphate hydrolase | 2,5-Diamino-6-(5'-triphosphoryl-3',4'-trihydroxy-2'-oxopentyl)- amino-4-oxopyrimidine => 7,8-Dihydroneopterin 3'-triphosphate + H2O | cytosol | 3.5.4.16 | MCI5627997.1 or MCI5627706.1 | -
7-aminomethyl-7-carbaguanine:NADP+ oxidoreductase | Base Q + 2 NADP <=> 7-Cyano-7-deazaguanine + 2 NADPH + 3 H+ | cytosol | 1.7.1.13 | MCI5626237.1 | -

Subsystem: Folate biosynthesis